AGORA2 Staphylococcus sciuri subsp sciuri Z8: NAD metabolism
Organism: Staphylococcus sciuri subsp sciuri Z8
15 reactions and 13 genes.

reaction | equation | compartment | EC | gene rule | PMID
L-aspartate oxidase | L-aspartate + H2O + O2 => Hydrogen peroxide + Ammonium + Oxaloacetate | cytosol | 1.4.3.16 | g.244081.CDS.2401 | -
L-aspartate oxidase | L-aspartate + O2 => Hydrogen peroxide + H+ + Iminoaspartate | cytosol | 1.4.3.16 | g.244081.CDS.2401 | -
quinolinate synthase | Dihydroxyacetone phosphate + Iminoaspartate => 2 H2O + phosphate + quinolinate(2-) | cytosol | 4.1.99.- | g.244081.CDS.2376 | -
Nicotinate-Nucleotide Diphosphorylase (Carboxylating) | 2 H+ + 5-Phospho-alpha-D-ribose 1-diphosphate + quinolinate(2-) => CO2 + Nicotinate D-ribonucleotide + Diphosphate | cytosol | 2.4.2.19 | g.244081.CDS.2332 or g.244081.CDS.1770 | -
Nicotinate-Nucleotide Adenylyltransferase | ATP + H+ + Nicotinate D-ribonucleotide => Deamino-NAD+ + Diphosphate | cytosol | 2.7.7.1, 2.7.7.18 | g.244081.CDS.897 or g.244081.CDS.897 | -
NAD synthase (nh3) | ATP + Deamino-NAD+ + Ammonium => AMP + H+ + NAD+ + Diphosphate | cytosol | 6.3.1.5, 6.3.5.1 | g.244081.CDS.1033 | -
Nicotinate-nucleotide dimethylbenzimidazole phosphoribosyltransferase | 5,6-Dimethylbenzimidazole + Nicotinate D-ribonucleotide => N1-(5-Phospho-alpha-D-ribosyl)-5,6-dimethylbenzimidazole + H+ + Nicotinate | cytosol | 2.4.2.21 | - | -
NAPRTase | H+ + Nicotinate + 5-Phospho-alpha-D-ribose 1-diphosphate => Nicotinate D-ribonucleotide + Diphosphate | cytosol | 2.4.2.11 | g.244081.CDS.1421 | -
nucleotide phosphatase | H+ + Nicotinate + alpha-D-Ribose 1-phosphate <=> Nicotinate D-ribonucleoside + phosphate | cytosol | 2.4.2.1 | g.244081.CDS.6 or g.244081.CDS.2120 | -
NAD Kinase | ATP + NAD+ => ADP + H+ + NADP+ | cytosol | 2.7.1.23 | g.244081.CDS.1827 or g.244081.CDS.1031 | -
NAD kinase (dTTP) | dTTP + NAD+ => dTDP + H+ + NADP+ | cytosol | 2.7.1.23 | g.244081.CDS.1031 or g.244081.CDS.1827 | -
nicotinamide-nucleotide adenylyltransferase | ATP + H+ + NMN => NAD+ + Diphosphate | cytosol | 2.7.7.1, 2.7.7.18 | g.244081.CDS.897 | -
NMN phosphatase | ADP + H+ + NMN => ATP + N-Ribosylnicotinamide | cytosol | 3.1.3.2 | g.244081.CDS.1742 | -
Purine-Nucleoside Phosphorylase | phosphate + N-Ribosylnicotinamide <=> H+ + Nicotinamide + alpha-D-Ribose 1-phosphate | cytosol | 2.4.2.-, 2.4.2.1 | g.244081.CDS.2120 or g.244081.CDS.6 | -
nicotinamidase | H2O + Nicotinamide => Nicotinate + Ammonium | cytosol | 3.5.1.19 | g.244081.CDS.1889 | -